# D-Amino acid metabolism - Chlamydia trachomatis RC-F(s)/852
KEGG pathway cthf00470
Organism: Chlamydia trachomatis RC-F(s)/852 (Prokaryotes > Bacteria > Chlamydiota > Chlamydia)
The steps and any description are KEGG's general ones. This genome's genes are matched to them by orthology.
Class: Metabolism > Metabolism of other amino acids

Reactions
* D-Alanine => D-Alanyl-D-alanine. ATP + 2 D-Alanine <=> ADP + Orthophosphate + D-Alanyl-D-alanine (R01150, EC 6.3.2.4). Catalysed by D-alanine-D-alanine ligase: CTRC852_04280.
* D-Glutamate => UDP-N-acetylmuramoyl-L-alanyl-D-glutamate. ATP + UDP-N-acetylmuramoyl-L-alanine + D-Glutamate <=> ADP + Orthophosphate + UDP-N-acetylmuramoyl-L-alanyl-D-glutamate (R02783, EC 6.3.2.9). Catalysed by UDP-N-acetylmuramoylalanine--D-glutamate ligase: murD (CTRC852_04260).
* LL-2,6-Diaminoheptanedioate <=> meso-2,6-Diaminoheptanedioate (R02735, EC 5.1.1.7). Catalysed by diaminopimelate epimerase: dapF (CTRC852_02290).
